C_beijerinckii_13821 (DriesClose/Validation-PaRMMoSaHN): TCA cycle IV (2-oxoglutarate decarboxylase)
Organism: an organism or community that the file does not name
26 reactions and 20 genes.

1. acetyl-CoA:oxaloacetate C-acetyltransferase (thioester-hydrolysing), EC 2.3.3.3, 2.3.3.16, 2.3.3.1, 4.1.3.7
   H2O + Acetyl-CoA + Oxaloacetate -> H+ + CoA + Citrate  (cytosol)
   Genes: EGBHEG_22810

2. citrate hydroxymutase, EC 4.2.1.3, 4.2.1.4
   Citrate <-> Isocitrate  (cytosol)
   Genes: EGBHEG_22805

3. Isocitrate:NADP+ oxidoreductase (decarboxylating), EC 1.1.1.42
   NADP + Isocitrate -> CO2 + 2-Oxoglutarate + NADPH  (cytosol)
   Genes: EGBHEG_10395

4. 2-Oxoglutarate carboxy-lyase, EC 4.1.1.71
   H+ + 2-Oxoglutarate -> CO2 + 4-Oxobutanoate  (cytosol)
   Genes: EGBHEG_04425 or EGBHEG_04925 or EGBHEG_05630 or EGBHEG_09930 or EGBHEG_23935

5. Succinate-semialdehyde:NADP+ oxidoreductase, EC 1.2.1.79
   H2O + NADP + 4-Oxobutanoate -> 2 H+ + NADPH + Succinate  (cytosol)
   Genes: EGBHEG_04120 or EGBHEG_26430 or EGBHEG_26450

6. fumarate reductase complex (i.e. FRD, involved in anaerobic respiration, repressed in aerobic respiration), EC 1.3.5.1
   Succinate + Ubiquinone-8 -> Fumarate + Ubiquinol-8  (cytosol)
   Genes: EGBHEG_17090

7. (S)-malate hydro-lyase (fumarate-forming), EC 4.2.1.2
   L-Malate <-> H2O + Fumarate  (cytosol)
   Genes: EGBHEG_02865 or EGBHEG_15415 or EGBHEG_15620

8. fumarate reductase, EC 1.3.5.4
   Fumarate + Menaquinol 8 -> Succinate + Menaquinone 8  (cytosol)
   Genes: (EGBHEG_01485 or EGBHEG_01490) and EGBHEG_10445 and (EGBHEG_12410 or EGBHEG_13020) and EGBHEG_17090

9. Succinic dehydrogenase, EC 1.3.5.1
   Succinate + Ubiquinone-6 -> Fumarate + Ubiquinol-6  (cytosol)
   Genes: EGBHEG_17090

10. fumarate reductase, EC 1.3.5.4
   Fumarate + 2-Demethylmenaquinol 8 -> Succinate + 2-Demethylmenaquinone 8  (cytosol)
   Genes: (EGBHEG_01485 or EGBHEG_01490) and EGBHEG_10445 and (EGBHEG_12410 or EGBHEG_13020) and EGBHEG_17090

11. succinate dehydrogenase (menaquinol 7:0 proton), EC 1.3.5.4
   Fumarate [cytosol] + mql7 [extracellular space] <-> Succinate [cytosol] + Menaquinone 7 [extracellular space]
   Genes: (EGBHEG_01485 or EGBHEG_01490) and EGBHEG_10445 and (EGBHEG_12410 or EGBHEG_13020) and EGBHEG_17090

12. succinate dehydrogenase (methylmenaquinol 7: 0proton), EC 1.3.5.4
   Fumarate [cytosol] + methymenaquinol 7 [extracellular space] -> Succinate [cytosol] + methylmenaquinone 7 [extracellular space]
   Genes: (EGBHEG_01485 or EGBHEG_01490) and EGBHEG_10445 and (EGBHEG_12410 or EGBHEG_13020) and EGBHEG_17090

13. menaquinone biosynthesis protein-related, EC 4.1.1.71
   H+ + 2-Oxoglutarate + Isochorismate -> CO2 + Pyruvate + SHCHC  (cytosol)
   Genes: EGBHEG_04425 or EGBHEG_04925 or EGBHEG_05630 or EGBHEG_09930 or EGBHEG_23935

14. Isocitrate:NADP+ oxidoreductase (decarboxylating), EC 1.1.1.42
   NADP + Isocitrate <-> H+ + NADPH + Oxalosuccinate  (cytosol)
   Genes: EGBHEG_10395

15. oxalosuccinate carboxy-lyase (2-oxoglutarate-forming), EC 1.1.1.42
   H+ + Oxalosuccinate -> CO2 + 2-Oxoglutarate  (cytosol)
   Genes: EGBHEG_10395

16. Isocitrate:NADP+ oxidoreductase, EC 1.1.1.42
   NADP + D-threo-Isocitric acid <-> H+ + NADPH + Oxalosuccinate  (cytosol)
   Genes: EGBHEG_10395

17. Isocitrate:NADP+ oxidoreductase, EC 1.1.1.42
   NADP + D-erythro-Isocitric acid <-> H+ + NADPH + Oxalosuccinate  (cytosol)
   Genes: EGBHEG_10395

18. isocitrate hydro-lyase (cis-aconitate-forming), EC 4.2.1.3, 4.2.1.4
   Isocitrate <-> H2O + cis-Aconitate  (cytosol)
   Genes: EGBHEG_22805

19. citrate hydro-lyase (cis-aconitate-forming), EC 4.2.1.3, 4.2.1.4
   Citrate <-> H2O + cis-Aconitate  (cytosol)
   Genes: EGBHEG_22805

20. isocitrate hydro-lyase (cis-aconitate-forming), EC 4.2.1.3, 4.2.1.4
   D-threo-Isocitric acid <-> H2O + cis-Aconitate  (cytosol)
   Genes: EGBHEG_22805

21. isocitrate hydro-lyase (cis-aconitate-forming), EC 4.2.1.3, 4.2.1.4
   D-erythro-Isocitric acid <-> H2O + cis-Aconitate  (cytosol)
   Genes: EGBHEG_22805

22. citrate hydroxymutase, EC 4.2.1.3, 4.2.1.4
   Citrate <-> D-threo-Isocitric acid  (cytosol)
   Genes: EGBHEG_22805

23. Isocitrate:NADP+ oxidoreductase (decarboxylating), EC 1.1.1.42
   NADP + D-threo-Isocitric acid -> CO2 + 2-Oxoglutarate + NADPH  (cytosol)
   Genes: EGBHEG_10395

24. citrate hydroxymutase, EC 4.2.1.3, 4.2.1.4
   Citrate <-> D-erythro-Isocitric acid  (cytosol)
   Genes: EGBHEG_22805

25. Isocitrate:NADP+ oxidoreductase (decarboxylating), EC 1.1.1.42
   NADP + D-erythro-Isocitric acid -> CO2 + 2-Oxoglutarate + NADPH  (cytosol)
   Genes: EGBHEG_10395

26. alpha-ketoglutarate decarboxylase, EC 4.1.1.71
   CO2 + Succinatesemialdehyde-thiamindiphosphateanion -> H+ + TPP + 2-Oxoglutarate  (cytosol)
   Genes: EGBHEG_04425 or EGBHEG_04925 or EGBHEG_05630 or EGBHEG_09930 or EGBHEG_23935

Genes: EGBHEG_10395, EGBHEG_04425, EGBHEG_04925, EGBHEG_05630, EGBHEG_09930, EGBHEG_23935, EGBHEG_22810, EGBHEG_04120, EGBHEG_26430, EGBHEG_26450, EGBHEG_02865, EGBHEG_15415, EGBHEG_15620, EGBHEG_22805, EGBHEG_01485, EGBHEG_01490, EGBHEG_10445, EGBHEG_12410, EGBHEG_13020, EGBHEG_17090